Fatty acid metabolism - Salinicoccus halodurans
KEGG pathway shv01212
Organism: Salinicoccus halodurans (Prokaryotes > Bacteria > Bacilli > Salinicoccus)
Genes are placed on KEGG's reference pathway by orthology. The organism may not use every step.
Class: Pathway map

Fatty acid biosynthesis, elongation (module M00083, complete in this genome)
(1) Acetyl-[acyl-carrier protein] + Malonyl-[acyl-carrier protein] => Acetoacetyl-[acp]. Acetyl-[acyl-carrier protein] + Malonyl-[acyl-carrier protein] <=> Acetoacetyl-[acp] + CO2 + Acyl-carrier protein (R04355, EC 2.3.1.179). Catalysed by 3-oxoacyl-[acyl-carrier-protein] synthase II: AAT16_03415.
(2) Acetoacetyl-[acp] => (3R)-3-Hydroxybutanoyl-[acyl-carrier protein]. (3R)-3-Hydroxybutanoyl-[acyl-carrier protein] + NADP+ <=> Acetoacetyl-[acp] + NADPH + H+ (R04533, EC 1.1.1.100). Catalysed by 3-oxoacyl-[acyl-carrier protein] reductase: AAT16_00375, AAT16_02300, AAT16_05690, AAT16_05945.
(3) (3R)-3-Hydroxybutanoyl-[acyl-carrier protein] => But-2-enoyl-[acyl-carrier protein]. (3R)-3-Hydroxybutanoyl-[acyl-carrier protein] <=> But-2-enoyl-[acyl-carrier protein] + H2O (R04428, EC 4.2.1.59). Catalysed by 3-hydroxyacyl-[acyl-carrier-protein] dehydratase: AAT16_11640.
(4) But-2-enoyl-[acyl-carrier protein] => Butyryl-[acp]. Butyryl-[acp] + NAD+ <=> But-2-enoyl-[acyl-carrier protein] + NADH + H+ (R04429, EC 1.3.1.9). Catalysed by enoyl-[acyl-carrier protein] reductase I: AAT16_03485. Alternatively: Butyryl-[acp] + NADP+ <=> But-2-enoyl-[acyl-carrier protein] + NADPH + H+ (R04430, EC 1.3.1.10). Catalysed by enoyl-[acyl-carrier protein] reductase I: AAT16_03485.
(5) Butyryl-[acp] + Malonyl-[acyl-carrier protein] => 3-Oxohexanoyl-[acp]. Butyryl-[acp] + Malonyl-[acyl-carrier protein] <=> 3-Oxohexanoyl-[acp] + CO2 + Acyl-carrier protein (R04952, EC 2.3.1.179). Catalysed by 3-oxoacyl-[acyl-carrier-protein] synthase II: AAT16_03415.
(6) 3-Oxohexanoyl-[acp] => (3R)-3-Hydroxyhexanoyl-[acyl-carrier protein]. (3R)-3-Hydroxyhexanoyl-[acyl-carrier protein] + NADP+ <=> 3-Oxohexanoyl-[acp] + NADPH + H+ (R04953, EC 1.1.1.100). Catalysed by 3-oxoacyl-[acyl-carrier protein] reductase: AAT16_00375, AAT16_02300, AAT16_05690, AAT16_05945.
(7) (3R)-3-Hydroxyhexanoyl-[acyl-carrier protein] => trans-Hex-2-enoyl-[acp]. (3R)-3-Hydroxyhexanoyl-[acyl-carrier protein] <=> trans-Hex-2-enoyl-[acp] + H2O (R04954, EC 4.2.1.59). Catalysed by 3-hydroxyacyl-[acyl-carrier-protein] dehydratase: AAT16_11640.
(8) trans-Hex-2-enoyl-[acp] => Hexanoyl-[acp]. Hexanoyl-[acp] + NAD+ <=> trans-Hex-2-enoyl-[acp] + NADH + H+ (R04955, EC 1.3.1.9). Catalysed by enoyl-[acyl-carrier protein] reductase I: AAT16_03485. Alternatively: Hexanoyl-[acp] + NADP+ <=> trans-Hex-2-enoyl-[acp] + NADPH + H+ (R04956, EC 1.3.1.10). Catalysed by enoyl-[acyl-carrier protein] reductase I: AAT16_03485.
(9) Hexanoyl-[acp] + Malonyl-[acyl-carrier protein] => 3-Oxooctanoyl-[acp]. Hexanoyl-[acp] + Malonyl-[acyl-carrier protein] <=> 3-Oxooctanoyl-[acp] + CO2 + Acyl-carrier protein (R04957, EC 2.3.1.179). Catalysed by 3-oxoacyl-[acyl-carrier-protein] synthase II: AAT16_03415.
(10) 3-Oxooctanoyl-[acp] => (3R)-3-Hydroxyoctanoyl-[acyl-carrier protein]. (3R)-3-Hydroxyoctanoyl-[acyl-carrier protein] + NADP+ <=> 3-Oxooctanoyl-[acp] + NADPH + H+ (R04536, EC 1.1.1.100). Catalysed by 3-oxoacyl-[acyl-carrier protein] reductase: AAT16_00375, AAT16_02300, AAT16_05690, AAT16_05945.
(11) (3R)-3-Hydroxyoctanoyl-[acyl-carrier protein] => trans-Oct-2-enoyl-[acp]. (3R)-3-Hydroxyoctanoyl-[acyl-carrier protein] <=> trans-Oct-2-enoyl-[acp] + H2O (R04537, EC 4.2.1.59). Catalysed by 3-hydroxyacyl-[acyl-carrier-protein] dehydratase: AAT16_11640.
(12) trans-Oct-2-enoyl-[acp] => Octanoyl-[acp]. Octanoyl-[acp] + NAD+ <=> trans-Oct-2-enoyl-[acp] + NADH + H+ (R04958, EC 1.3.1.9). Catalysed by enoyl-[acyl-carrier protein] reductase I: AAT16_03485. Alternatively: Octanoyl-[acp] + NADP+ <=> trans-Oct-2-enoyl-[acp] + NADPH + H+ (R04959, EC 1.3.1.10). Catalysed by enoyl-[acyl-carrier protein] reductase I: AAT16_03485.
(13) Octanoyl-[acp] + Malonyl-[acyl-carrier protein] => 3-Oxodecanoyl-[acp]. Octanoyl-[acp] + Malonyl-[acyl-carrier protein] <=> 3-Oxodecanoyl-[acp] + CO2 + Acyl-carrier protein (R04960, EC 2.3.1.179). Catalysed by 3-oxoacyl-[acyl-carrier-protein] synthase II: AAT16_03415.
(14) 3-Oxodecanoyl-[acp] => (3R)-3-Hydroxydecanoyl-[acyl-carrier protein]. (3R)-3-Hydroxydecanoyl-[acyl-carrier protein] + NADP+ <=> 3-Oxodecanoyl-[acp] + NADPH (R04534, EC 1.1.1.100). Catalysed by 3-oxoacyl-[acyl-carrier protein] reductase: AAT16_00375, AAT16_02300, AAT16_05690, AAT16_05945.
(15) (3R)-3-Hydroxydecanoyl-[acyl-carrier protein] => trans-Dec-2-enoyl-[acp]. (3R)-3-Hydroxydecanoyl-[acyl-carrier protein] <=> trans-Dec-2-enoyl-[acp] + H2O (R04535, EC 4.2.1.59). Catalysed by 3-hydroxyacyl-[acyl-carrier-protein] dehydratase: AAT16_11640.
(16) trans-Dec-2-enoyl-[acp] => Decanoyl-[acp]. Decanoyl-[acp] + NAD+ <=> trans-Dec-2-enoyl-[acp] + NADH + H+ (R04961, EC 1.3.1.9). Catalysed by enoyl-[acyl-carrier protein] reductase I: AAT16_03485. Alternatively: Decanoyl-[acp] + NADP+ <=> trans-Dec-2-enoyl-[acp] + NADPH + H+ (R04962, EC 1.3.1.10). Catalysed by enoyl-[acyl-carrier protein] reductase I: AAT16_03485.
(17) Decanoyl-[acp] + Malonyl-[acyl-carrier protein] => 3-Oxododecanoyl-[acp]. Decanoyl-[acp] + Malonyl-[acyl-carrier protein] <=> 3-Oxododecanoyl-[acp] + CO2 + Acyl-carrier protein (R04963, EC 2.3.1.179). Catalysed by 3-oxoacyl-[acyl-carrier-protein] synthase II: AAT16_03415.
(18) 3-Oxododecanoyl-[acp] => (3R)-3-Hydroxydodecanoyl-[acyl-carrier protein]. (3R)-3-Hydroxydodecanoyl-[acyl-carrier protein] + NADP+ <=> 3-Oxododecanoyl-[acp] + NADPH + H+ (R04964, EC 1.1.1.100). Catalysed by 3-oxoacyl-[acyl-carrier protein] reductase: AAT16_00375, AAT16_02300, AAT16_05690, AAT16_05945.
(19) (3R)-3-Hydroxydodecanoyl-[acyl-carrier protein] => trans-Dodec-2-enoyl-[acp]. (3R)-3-Hydroxydodecanoyl-[acyl-carrier protein] <=> trans-Dodec-2-enoyl-[acp] + H2O (R04965, EC 4.2.1.59). Catalysed by 3-hydroxyacyl-[acyl-carrier-protein] dehydratase: AAT16_11640.
(20) trans-Dodec-2-enoyl-[acp] => Dodecanoyl-[acyl-carrier protein]. Dodecanoyl-[acyl-carrier protein] + NAD+ <=> trans-Dodec-2-enoyl-[acp] + NADH + H+ (R04724, EC 1.3.1.9). Catalysed by enoyl-[acyl-carrier protein] reductase I: AAT16_03485. Alternatively: Dodecanoyl-[acyl-carrier protein] + NADP+ <=> trans-Dodec-2-enoyl-[acp] + NADPH + H+ (R04725, EC 1.3.1.10). Catalysed by enoyl-[acyl-carrier protein] reductase I: AAT16_03485.
(21) Dodecanoyl-[acyl-carrier protein] + Malonyl-[acyl-carrier protein] => 3-Oxotetradecanoyl-[acp]. Dodecanoyl-[acyl-carrier protein] + Malonyl-[acyl-carrier protein] <=> 3-Oxotetradecanoyl-[acp] + CO2 + Acyl-carrier protein (R04726, EC 2.3.1.179). Catalysed by 3-oxoacyl-[acyl-carrier-protein] synthase II: AAT16_03415.
(22) 3-Oxotetradecanoyl-[acp] => (3R)-3-Hydroxytetradecanoyl-[acyl-carrier protein]. (3R)-3-Hydroxytetradecanoyl-[acyl-carrier protein] + NADP+ <=> 3-Oxotetradecanoyl-[acp] + NADPH + H+ (R04566, EC 1.1.1.100). Catalysed by 3-oxoacyl-[acyl-carrier protein] reductase: AAT16_00375, AAT16_02300, AAT16_05690, AAT16_05945.
(23) (3R)-3-Hydroxytetradecanoyl-[acyl-carrier protein] => trans-Tetradec-2-enoyl-[acp]. (3R)-3-Hydroxytetradecanoyl-[acyl-carrier protein] <=> trans-Tetradec-2-enoyl-[acp] + H2O (R04568, EC 4.2.1.59). Catalysed by 3-hydroxyacyl-[acyl-carrier-protein] dehydratase: AAT16_11640.
(24) trans-Tetradec-2-enoyl-[acp] => Tetradecanoyl-[acp]. Tetradecanoyl-[acp] + NAD+ <=> trans-Tetradec-2-enoyl-[acp] + NADH + H+ (R04966, EC 1.3.1.9). Catalysed by enoyl-[acyl-carrier protein] reductase I: AAT16_03485. Alternatively: Tetradecanoyl-[acp] + NADP+ <=> trans-Tetradec-2-enoyl-[acp] + NADPH + H+ (R04967, EC 1.3.1.10). Catalysed by enoyl-[acyl-carrier protein] reductase I: AAT16_03485.
(25) Tetradecanoyl-[acp] + Malonyl-[acyl-carrier protein] => 3-Oxohexadecanoyl-[acp]. Tetradecanoyl-[acp] + Malonyl-[acyl-carrier protein] <=> 3-Oxohexadecanoyl-[acp] + CO2 + Acyl-carrier protein (R04968, EC 2.3.1.179). Catalysed by 3-oxoacyl-[acyl-carrier-protein] synthase II: AAT16_03415.
(26) 3-Oxohexadecanoyl-[acp] => (3R)-3-Hydroxypalmitoyl-[acyl-carrier protein]. (3R)-3-Hydroxypalmitoyl-[acyl-carrier protein] + NADP+ <=> 3-Oxohexadecanoyl-[acp] + NADPH + H+ (R04543, EC 1.1.1.100). Catalysed by 3-oxoacyl-[acyl-carrier protein] reductase: AAT16_00375, AAT16_02300, AAT16_05690, AAT16_05945.
(27) (3R)-3-Hydroxypalmitoyl-[acyl-carrier protein] => trans-Hexadec-2-enoyl-[acp]. (3R)-3-Hydroxypalmitoyl-[acyl-carrier protein] <=> trans-Hexadec-2-enoyl-[acp] + H2O (R04544, EC 4.2.1.59). Catalysed by 3-hydroxyacyl-[acyl-carrier-protein] dehydratase: AAT16_11640.
(28) trans-Hexadec-2-enoyl-[acp] => Hexadecanoyl-[acp]. Hexadecanoyl-[acp] + NAD+ <=> trans-Hexadec-2-enoyl-[acp] + NADH + H+ (R04969, EC 1.3.1.9). Catalysed by enoyl-[acyl-carrier protein] reductase I: AAT16_03485. Alternatively: Hexadecanoyl-[acp] + NADP+ <=> trans-Hexadec-2-enoyl-[acp] + NADPH + H+ (R04970, EC 1.3.1.10). Catalysed by enoyl-[acyl-carrier protein] reductase I: AAT16_03485.

Fatty acid biosynthesis, initiation (module M00082, complete in this genome)
(1) Acetyl-CoA => Malonyl-CoA. ATP + Acetyl-CoA + HCO3- <=> ADP + Orthophosphate + Malonyl-CoA (R00742, EC 6.4.1.2). Catalysed by acetyl-CoA carboxylase, biotin carboxylase subunit: AAT16_07165, AAT16_10505; acetyl-CoA carboxylase carboxyl transferase subunit alpha: AAT16_08355; acetyl-CoA carboxylase carboxyl transferase subunit beta: AAT16_08360; acetyl-CoA carboxylase biotin carboxyl carrier protein: AAT16_07160, AAT16_10510.
(2) Malonyl-CoA => Malonyl-[acyl-carrier protein]. Malonyl-CoA + Acyl-carrier protein <=> CoA + Malonyl-[acyl-carrier protein] (R01626, EC 2.3.1.39). Catalysed by [acyl-carrier-protein] S-malonyltransferase: AAT16_05685.
(3) From the substrate of step 1: Acetyl-CoA => Acetyl-[acyl-carrier protein]. Reaction R01624. No gene is listed for this step.
(4) Acetyl-[acyl-carrier protein] + Malonyl-[acyl-carrier protein] => Acetoacetyl-[acp]. Reaction R04355 (AAT16_03415), as in step 1 of module M00083.
  Alternative to steps 3-4: Acetyl-CoA + Malonyl-[acyl-carrier protein] => Acetoacetyl-[acp]. Acetyl-CoA + Malonyl-[acyl-carrier protein] <=> Acetoacetyl-[acp] + CoA + CO2 (R10707, EC 2.3.1.180). Catalysed by 3-oxoacyl-[acyl-carrier-protein] synthase III: AAT16_03410.

Further reactions
  (S)-3-Hydroxyhexadecanoyl-CoA <=> 3-Oxopalmitoyl-CoA. (S)-3-Hydroxyhexadecanoyl-CoA + NAD+ <=> 3-Oxopalmitoyl-CoA + NADH + H+ (R04737, EC 1.1.1.35). Catalysed by 3-hydroxyacyl-CoA dehydrogenase: AAT16_08935.
  3-Oxopalmitoyl-CoA <=> Tetradecanoyl-CoA + Acetyl-CoA. Tetradecanoyl-CoA + Acetyl-CoA <=> CoA + 3-Oxopalmitoyl-CoA (R03991, EC 2.3.1.16). Catalysed by acetyl-CoA acyltransferase: AAT16_08930.
  (S)-3-Hydroxytetradecanoyl-CoA <=> 3-Oxotetradecanoyl-CoA. (S)-3-Hydroxytetradecanoyl-CoA + NAD+ <=> 3-Oxotetradecanoyl-CoA + NADH (R04739, EC 1.1.1.35). Catalysed by 3-hydroxyacyl-CoA dehydrogenase: AAT16_08935.
  3-Oxotetradecanoyl-CoA <=> Lauroyl-CoA + Acetyl-CoA. Lauroyl-CoA + Acetyl-CoA <=> CoA + 3-Oxotetradecanoyl-CoA (R03858, EC 2.3.1.16). Catalysed by acetyl-CoA acyltransferase: AAT16_08930.
  (S)-3-Hydroxydodecanoyl-CoA <=> 3-Oxododecanoyl-CoA. (S)-3-Hydroxydodecanoyl-CoA + NAD+ <=> 3-Oxododecanoyl-CoA + NADH + H+ (R04741, EC 1.1.1.35). Catalysed by 3-hydroxyacyl-CoA dehydrogenase: AAT16_08935.
  3-Oxododecanoyl-CoA <=> Decanoyl-CoA + Acetyl-CoA. Decanoyl-CoA + Acetyl-CoA <=> CoA + 3-Oxododecanoyl-CoA (R04742, EC 2.3.1.16). Catalysed by acetyl-CoA acyltransferase: AAT16_08930.
  (S)-Hydroxydecanoyl-CoA <=> 3-Oxodecanoyl-CoA. (S)-Hydroxydecanoyl-CoA + NAD+ <=> 3-Oxodecanoyl-CoA + NADH + H+ (R04743, EC 1.1.1.35). Catalysed by 3-hydroxyacyl-CoA dehydrogenase: AAT16_08935.
  3-Oxodecanoyl-CoA <=> Octanoyl-CoA + Acetyl-CoA. Octanoyl-CoA + Acetyl-CoA <=> CoA + 3-Oxodecanoyl-CoA (R03778, EC 2.3.1.16). Catalysed by acetyl-CoA acyltransferase: AAT16_08930.
  (S)-3-Hydroxyoctanoyl-CoA <=> 3-Oxooctanoyl-CoA. (S)-3-Hydroxyoctanoyl-CoA + NAD+ <=> 3-Oxooctanoyl-CoA + NADH + H+ (R04745, EC 1.1.1.35). Catalysed by 3-hydroxyacyl-CoA dehydrogenase: AAT16_08935.
  3-Oxooctanoyl-CoA <=> Hexanoyl-CoA + Acetyl-CoA. Hexanoyl-CoA + Acetyl-CoA <=> CoA + 3-Oxooctanoyl-CoA (R04747, EC 2.3.1.16). Catalysed by acetyl-CoA acyltransferase: AAT16_08930.
  (S)-Hydroxyhexanoyl-CoA <=> 3-Oxohexanoyl-CoA. (S)-Hydroxyhexanoyl-CoA + NAD+ <=> 3-Oxohexanoyl-CoA + NADH + H+ (R04748, EC 1.1.1.35). Catalysed by 3-hydroxyacyl-CoA dehydrogenase: AAT16_08935.
  3-Oxohexanoyl-CoA <=> Butanoyl-CoA + Acetyl-CoA. Acetyl-CoA + Butanoyl-CoA <=> CoA + 3-Oxohexanoyl-CoA (R01177, EC 2.3.1.16). Catalysed by acetyl-CoA acyltransferase: AAT16_08930.
  (S)-3-Hydroxybutanoyl-CoA <=> Acetoacetyl-CoA. (S)-3-Hydroxybutanoyl-CoA + NAD+ <=> Acetoacetyl-CoA + NADH + H+ (R01975, EC 1.1.1.35). Catalysed by 3-hydroxyacyl-CoA dehydrogenase: AAT16_08935.
  Acetoacetyl-CoA <=> Acetyl-CoA. 2 Acetyl-CoA <=> CoA + Acetoacetyl-CoA (R00238, EC 2.3.1.16). Catalysed by acetyl-CoA acyltransferase: AAT16_08930.
  Hexadecanoic acid => Palmitoyl-CoA. ATP + Hexadecanoic acid + CoA <=> AMP + Palmitoyl-CoA + Diphosphate (R01280, EC 6.2.1.3). Catalysed by long-chain-fatty-acid---CoA ligase: AAT16_08945.
  Hexadecanoyl-[acp] => 3-Oxostearoyl-[acp]. Hexadecanoyl-[acp] + Malonyl-[acyl-carrier protein] <=> 3-Oxostearoyl-[acp] + Acyl-carrier protein + CO2 (R07762, EC 2.3.1.179). Catalysed by 3-oxoacyl-[acyl-carrier-protein] synthase II: AAT16_03415.
  3-Oxostearoyl-[acp] => (3R)-3-Hydroxyoctadecanoyl-[acyl-carrier protein]. 3-Oxostearoyl-[acp] + NADPH + H+ <=> (3R)-3-Hydroxyoctadecanoyl-[acyl-carrier protein] + NADP+ (R07763, EC 1.1.1.100). Catalysed by 3-oxoacyl-[acyl-carrier protein] reductase: AAT16_00375, AAT16_02300, AAT16_05690, AAT16_05945.
  (3R)-3-Hydroxyoctadecanoyl-[acyl-carrier protein] => (2E)-Octadecenoyl-[acp]. (3R)-3-Hydroxyoctadecanoyl-[acyl-carrier protein] <=> (2E)-Octadecenoyl-[acp] + H2O (R07764, EC 2.3.1.-, 4.2.1.-). Catalysed by 3-hydroxyacyl-[acyl-carrier-protein] dehydratase: AAT16_11640.
  (2E)-Octadecenoyl-[acp] => Octadecanoyl-[acyl-carrier protein]. (2E)-Octadecenoyl-[acp] + NADH + H+ <=> Octadecanoyl-[acyl-carrier protein] + NAD+ (R07765, EC 1.3.1.9). Catalysed by enoyl-[acyl-carrier protein] reductase I: AAT16_03485.

Modules complete in this genome
  beta-Oxidation, acyl-CoA synthesis (M00086)
  Fatty acid biosynthesis, initiation (M00082)
  Fatty acid biosynthesis, elongation (M00083)
